One subsystem of Lreu_JCM1112 (Lactobacillus_reuteri_MM41A_GEM), a genome-scale metabolic model of Limosilactobacillus reuteri: 3 reactions and 1 gene.
The model file names no subsystems; reactions are grouped by the subsystem or pathway that their identifiers have in BiGG, VMH, KEGG or MetaCyc, so a group may be only a fragment of its pathway.

- H2O + Octadecanoyl-ACP (n-C18:0ACP) <=> Acyl carrier protein + H+ + octadecanoate (n-C18:0) in the cytosol. fatty-acyl-ACP hydrolase (EC 3.1.2.14), encoded by RLRE00569 [LAR_RS01760].
- H2O + Cis Octadec 2 enoyl acyl carrier protein <=> Acyl carrier protein + H+ + octadecenoate (n-C18:1) in the cytosol. fatty-acyl-ACP hydrolase (EC 3.1.2.14), encoded by RLRE00569 [LAR_RS01760].
- H2O + Octadecynoyl-ACP (n-C18:2ACP) <=> Acyl carrier protein + H+ + octadecynoate (n-C18:2) in the cytosol. fatty-acyl-ACP hydrolase, encoded by RLRE00569 [LAR_RS01760].

Subsystem: Fatty Acid Metabolism